Metabolic pathways - Leclercia sp. W17 (part 5 of 10)
KEGG pathway lee01100
Organism: Leclercia sp. W17 (Prokaryotes > Bacteria > Enterobacteria > Leclercia)
Genes are placed on KEGG's reference pathway by orthology. The organism may not use every step.

[Histidine degradation, histidine => N-formiminoglutamate => glutamate (module M00045, complete in this genome)]
1. L-Histidine <=> Urocanate. L-Histidine <=> Urocanate + Ammonia (R01168, EC 4.3.1.3). Catalysed by histidine ammonia-lyase: hutH (DVA44_16985).
2. Urocanate <=> 4-Imidazolone-5-propanoate. 4-Imidazolone-5-propanoate <=> Urocanate + H2O (R02914, EC 4.2.1.49). Catalysed by urocanate hydratase: hutU (DVA44_16990).
3. 4-Imidazolone-5-propanoate <=> N-Formimino-L-glutamate. 4-Imidazolone-5-propanoate + H2O <=> N-Formimino-L-glutamate (R02288, EC 3.5.2.7). Catalysed by imidazolonepropionase: DVA44_17005.
4. N-Formimino-L-glutamate <=> N-Formyl-L-glutamate. Reaction R02286. No gene is listed for this step.
5. N-Formyl-L-glutamate <=> L-Glutamate. Reaction R00525. No gene is listed for this step.
  Alternative to steps 4-5: N-Formimino-L-glutamate <=> L-Glutamate. N-Formimino-L-glutamate + H2O <=> L-Glutamate + Formamide (R02285, EC 3.5.3.8). Catalysed by formiminoglutamase: DVA44_17000.

[Assimilatory sulfate reduction, sulfate => H2S (module M00176, complete in this genome)]
1. Sulfate <=> Adenylyl sulfate. ATP + Sulfate <=> Diphosphate + Adenylyl sulfate (R00529, EC 2.7.7.4). Catalysed by sulfate adenylyltransferase subunit 1: DVA44_04820; sulfate adenylyltransferase subunit 2: DVA44_04815.
2. Adenylyl sulfate <=> 3'-Phosphoadenylyl sulfate. ATP + Adenylyl sulfate <=> ADP + 3'-Phosphoadenylyl sulfate (R00509, EC 2.7.1.25). Catalysed by adenylylsulfate kinase: cysC (DVA44_04825).
3. 3'-Phosphoadenylyl sulfate <=> Sulfite. Thioredoxin + 3'-Phosphoadenylyl sulfate <=> Thioredoxin disulfide + Sulfite + Adenosine 3',5'-bisphosphate (R02021, EC 1.8.4.8). Catalysed by phosphoadenosine phosphosulfate reductase: cysH (DVA44_04800).
4. Sulfite <=> Hydrogen sulfide. Hydrogen sulfide + 3 NADP+ + 3 H2O <=> Sulfite + 3 NADPH + 3 H+ (R00858, EC 1.8.1.2). Catalysed by sulfite reductase (NADPH) flavoprotein alpha-component: DVA44_04785; sulfite reductase (NADPH) hemoprotein beta-component: cysI (DVA44_04790).

[Glycine cleavage system (module M00621, complete in this genome)]
1. Glycine + Lipoylprotein <=> [Protein]-S8-aminomethyldihydrolipoyllysine + CO2 (R03425, EC 1.4.4.2). Catalysed by glycine cleavage system P protein (glycine dehydrogenase): DVA44_04190.
2. [Protein]-S8-aminomethyldihydrolipoyllysine + Tetrahydrofolate <=> Dihydrolipoylprotein + 5,10-Methylenetetrahydrofolate + Ammonia (R04125, EC 2.1.2.10). Catalysed by glycine cleavage system T protein (aminomethyltransferase): gcvT (DVA44_04180).
3. Dihydrolipoylprotein <=> Lipoylprotein. Dihydrolipoylprotein + NAD+ <=> Lipoylprotein + NADH + H+ (R03815, EC 1.8.1.4). Catalysed by dihydrolipoyl dehydrogenase: lpdA.
4. From the substrate of step 2: Glycine + Tetrahydrofolate <=> Ammonia + 5,10-Methylenetetrahydrofolate. Glycine + Tetrahydrofolate + NAD+ <=> 5,10-Methylenetetrahydrofolate + Ammonia + CO2 + NADH + H+ (R01221, EC 1.4.1.27). Catalysed by glycine cleavage system P protein (glycine dehydrogenase): DVA44_04190; dihydrolipoyl dehydrogenase: lpdA; glycine cleavage system T protein (aminomethyltransferase): gcvT; glycine cleavage system H protein: gcvH (DVA44_04185).

[Galactose degradation, Leloir pathway, galactose => alpha-D-glucose-1P (module M00632, complete in this genome)]
1. D-Galactose <=> alpha-D-Galactose (R10619, EC 5.1.3.3). Catalysed by aldose 1-epimerase: DVA44_05980, galM (DVA44_17075).
2. alpha-D-Galactose <=> alpha-D-Galactose 1-phosphate. ATP + alpha-D-Galactose <=> ADP + alpha-D-Galactose 1-phosphate (R01092, EC 2.7.1.6). Catalysed by galactokinase: DVA44_17070.
3. alpha-D-Galactose 1-phosphate + UDP-glucose <=> UDP-alpha-D-galactose + D-Glucose 1-phosphate. UDP-glucose + alpha-D-Galactose 1-phosphate <=> D-Glucose 1-phosphate + UDP-alpha-D-galactose (R00955, EC 2.7.7.12). Catalysed by UDPglucose--hexose-1-phosphate uridylyltransferase: galT (DVA44_17065).
4. UDP-alpha-D-galactose <=> UDP-glucose. UDP-glucose <=> UDP-alpha-D-galactose (R00291, EC 5.1.3.2). Catalysed by UDP-glucose 4-epimerase: galE (DVA44_07980), galE (DVA44_17060), galE (DVA44_21980).

[Catechol ortho-cleavage, catechol => 3-oxoadipate (module M00568, complete in this genome)]
1. Catechol <=> cis,cis-Muconate. Catechol + Oxygen <=> cis,cis-Muconate (R00817, EC 1.13.11.1). Catalysed by catechol 1,2-dioxygenase: catA (DVA44_09700).
2. cis,cis-Muconate <=> (S)-5-Oxo-2,5-dihydrofuran-2-acetate (R06989, EC 5.5.1.1). Catalysed by muconate cycloisomerase: DVA44_09690.
3. (S)-5-Oxo-2,5-dihydrofuran-2-acetate <=> 2-Oxo-2,3-dihydrofuran-5-acetate (R06990, EC 5.3.3.4). Catalysed by muconolactone D-isomerase: catC (DVA44_09695).
4. 2-Oxo-2,3-dihydrofuran-5-acetate <=> 3-Oxoadipate. 2-Oxo-2,3-dihydrofuran-5-acetate + H2O <=> 3-Oxoadipate (R02991, EC 3.1.1.24). Catalysed by 3-oxoadipate enol-lactonase: pcaD (DVA44_09685).

[Leucine biosynthesis, 2-oxoisovalerate => 2-oxoisocaproate (module M00432, complete in this genome)]
1. 3-Methyl-2-oxobutanoic acid + Acetyl-CoA <=> alpha-Isopropylmalate. alpha-Isopropylmalate + CoA <=> Acetyl-CoA + 3-Methyl-2-oxobutanoic acid + H2O (R01213, EC 2.3.3.13). Catalysed by 2-isopropylmalate synthase: leuA (DVA44_15515), DVA44_20230.
2. alpha-Isopropylmalate => (2R,3S)-3-Isopropylmalate. alpha-Isopropylmalate <=> 2-Isopropylmaleate + H2O (R03968, EC 4.2.1.33). Catalysed by 3-isopropylmalate/(R)-2-methylmalate dehydratase large subunit: leuC (DVA44_20240); 3-isopropylmalate/(R)-2-methylmalate dehydratase small subunit: leuD (DVA44_20245). Then: (2R,3S)-3-Isopropylmalate <=> 2-Isopropylmaleate + H2O (R04001, EC 4.2.1.33). Catalysed by 3-isopropylmalate/(R)-2-methylmalate dehydratase large subunit: leuC; 3-isopropylmalate/(R)-2-methylmalate dehydratase small subunit: leuD.
3. (2R,3S)-3-Isopropylmalate <=> 4-Methyl-2-oxopentanoate. (2R,3S)-3-Isopropylmalate + NAD+ <=> (2S)-2-Isopropyl-3-oxosuccinate + NADH + H+ (R04426, EC 1.1.1.85). Catalysed by 3-isopropylmalate dehydrogenase: leuB (DVA44_20235). Then: 4-Methyl-2-oxopentanoate + CO2 <=> (2S)-2-Isopropyl-3-oxosuccinate (R01652). Non-enzymatic.

[Fatty acid biosynthesis, initiation (module M00082, complete in this genome)]
1. Acetyl-CoA <=> Malonyl-CoA. ATP + Acetyl-CoA + HCO3- <=> ADP + Orthophosphate + Malonyl-CoA (R00742, EC 6.4.1.2). Catalysed by acetyl-CoA carboxylase, biotin carboxylase subunit: accC (DVA44_02375); acetyl-CoA carboxylase carboxyl transferase subunit alpha: accA (DVA44_19710); acetyl-CoA carboxylase carboxyl transferase subunit beta: accD (DVA44_06820); acetyl-CoA carboxylase biotin carboxyl carrier protein: DVA44_02380.
2. Malonyl-CoA <=> Malonyl-[acyl-carrier protein]. Malonyl-CoA + Acyl-carrier protein <=> CoA + Malonyl-[acyl-carrier protein] (R01626, EC 2.3.1.39). Catalysed by [acyl-carrier-protein] S-malonyltransferase: fabD (DVA44_15000).
3. From the substrate of step 1: Acetyl-CoA <=> Acetyl-[acyl-carrier protein]. Reaction R01624. No gene is listed for this step.
4. Acetyl-[acyl-carrier protein] + Malonyl-[acyl-carrier protein] <=> Acetoacetyl-[acp]. Reaction R04355 (DVA44_06780, DVA44_01200, DVA44_14985), as in step 1 of module M00083.
  Alternative to steps 3-4: Acetyl-CoA + Malonyl-[acyl-carrier protein] <=> Acetoacetyl-[acp]. Acetyl-CoA + Malonyl-[acyl-carrier protein] <=> Acetoacetyl-[acp] + CoA + CO2 (R10707, EC 2.3.1.180). Catalysed by 3-oxoacyl-[acyl-carrier-protein] synthase III: DVA44_15005.

[Pyruvate oxidation, pyruvate => acetyl-CoA (module M00307, complete in this genome)]
1. Pyruvate + Thiamin diphosphate => 2-(alpha-Hydroxyethyl)thiamine diphosphate. Pyruvate + Thiamin diphosphate <=> 2-(alpha-Hydroxyethyl)thiamine diphosphate + CO2 (R00014, EC 1.2.4.1, 2.2.1.6). Catalysed by pyruvate dehydrogenase E1 component: aceE (DVA44_20030); acetolactate synthase I/II/III large subunit: DVA44_00150, DVA44_04060, DVA44_20215, DVA44_22915; acetolactate synthase I/III small subunit: DVA44_00155, DVA44_20210; acetolactate synthase II small subunit: DVA44_22910.
2. 2-(alpha-Hydroxyethyl)thiamine diphosphate + Enzyme N6-(lipoyl)lysine <=> [Dihydrolipoyllysine-residue acetyltransferase] S-acetyldihydrolipoyllysine + Thiamin diphosphate (R03270, EC 1.2.4.1). Catalysed by pyruvate dehydrogenase E1 component: aceE.
3. [Dihydrolipoyllysine-residue acetyltransferase] S-acetyldihydrolipoyllysine => Acetyl-CoA + Enzyme N6-(dihydrolipoyl)lysine. Acetyl-CoA + Enzyme N6-(dihydrolipoyl)lysine <=> CoA + [Dihydrolipoyllysine-residue acetyltransferase] S-acetyldihydrolipoyllysine (R02569, EC 2.3.1.12). Catalysed by pyruvate dehydrogenase E2 component (dihydrolipoyllysine-residue acetyltransferase): DVA44_20025.
  Alternative to steps 1-3: Pyruvate <=> Acetyl-CoA. Pyruvate + CoA + NAD+ <=> Acetyl-CoA + CO2 + NADH + H+ (R00209, EC 1.2.1.104). Catalysed by pyruvate dehydrogenase E1 component: aceE; dihydrolipoyl dehydrogenase: lpdA; pyruvate dehydrogenase E2 component (dihydrolipoyllysine-residue acetyltransferase): DVA44_20025. Alternatively: 2 Reduced ferredoxin + Acetyl-CoA + CO2 + 2 H+ <=> 2 Oxidized ferredoxin + Pyruvate + CoA (R01196, EC 1.2.7.1). Catalysed by pyruvate-ferredoxin/flavodoxin oxidoreductase: nifJ (DVA44_10800). Alternatively: Pyruvate + CoA + Oxidized flavodoxin <=> Acetyl-CoA + CO2 + Reduced flavodoxin (R10866, EC 1.2.8.1). Catalysed by pyruvate-ferredoxin/flavodoxin oxidoreductase: nifJ.
4. Enzyme N6-(dihydrolipoyl)lysine <=> Enzyme N6-(lipoyl)lysine. Reaction R07618 (lpdA), as in step 6 of module M00009.

[Lipoic acid biosynthesis, plants and bacteria, octanoyl-ACP => dihydrolipoyl-E2/H (module M00881, complete in this genome)]
1. Octanoyl-[acp] <=> [Lipoyl-carrier protein E2]-N6-octanoyl-L-lysine. Octanoyl-[acp] + Lipoyl-carrier protein E2 <=> [Lipoyl-carrier protein E2]-N6-octanoyl-L-lysine + Acyl-carrier protein (R12427, EC 2.3.1.181). Catalysed by lipoyl(octanoyl) transferase: DVA44_17560.
2. [Lipoyl-carrier protein E2]-N6-octanoyl-L-lysine <=> Enzyme N6-(dihydrolipoyl)lysine. [Lipoyl-carrier protein E2]-N6-octanoyl-L-lysine + [Fe-S] cluster scaffold protein carrying a [4Fe-4S]2+ cluster + 2 S-Adenosyl-L-methionine + 2 Reduced [2Fe-2S] ferredoxin + 8 H+ <=> Enzyme N6-(dihydrolipoyl)lysine + [Fe-S] cluster scaffold protein + 2 Hydrogen sulfide + 4 Fe2+ + 2 L-Methionine + 2 5'-Deoxyadenosine + 2 Oxidized [2Fe-2S] ferredoxin (R12423, EC 2.8.1.8). Catalysed by lipoyl synthase: lipA (DVA44_17570).
3. From the substrate of step 1: Octanoyl-[acp] <=> [Glycine cleavage system H]-N6-octanoyl-L-lysine. Octanoyl-[acp] + Glycine cleavage system H <=> [Glycine cleavage system H]-N6-octanoyl-L-lysine + Acyl-carrier protein (R12428, EC 2.3.1.181). Catalysed by lipoyl(octanoyl) transferase: DVA44_17560.
4. [Glycine cleavage system H]-N6-octanoyl-L-lysine <=> Dihydrolipoylprotein. [Glycine cleavage system H]-N6-octanoyl-L-lysine + [Fe-S] cluster scaffold protein carrying a [4Fe-4S]2+ cluster + 2 S-Adenosyl-L-methionine + 2 Reduced [2Fe-2S] ferredoxin + 8 H+ <=> Dihydrolipoylprotein + [Fe-S] cluster scaffold protein + 2 Hydrogen sulfide + 4 Fe2+ + 2 L-Methionine + 2 5'-Deoxyadenosine + 2 Oxidized [2Fe-2S] ferredoxin (R12424, EC 2.8.1.8). Catalysed by lipoyl synthase: lipA.

[Thiamine salvage pathway, HMP/HET => TMP (module M00899, complete in this genome)]
1. 5-(2-Hydroxyethyl)-4-methylthiazole <=> 4-Methyl-5-(2-phosphooxyethyl)thiazole. ATP + 5-(2-Hydroxyethyl)-4-methylthiazole <=> ADP + 4-Methyl-5-(2-phosphooxyethyl)thiazole (R04448, EC 2.7.1.50). Catalysed by hydroxyethylthiazole kinase: DVA44_07670.
2. New starting compound: 4-Amino-5-hydroxymethyl-2-methylpyrimidine <=> 4-Amino-2-methyl-5-(phosphooxymethyl)pyrimidine. ATP + 4-Amino-5-hydroxymethyl-2-methylpyrimidine <=> ADP + 4-Amino-2-methyl-5-(phosphooxymethyl)pyrimidine (R03471, EC 2.7.1.49). Catalysed by hydroxymethylpyrimidine/phosphomethylpyrimidine kinase: thiD.
3. 4-Amino-2-methyl-5-(phosphooxymethyl)pyrimidine <=> 4-Amino-5-hydroxymethyl-2-methylpyrimidine diphosphate. Reaction R04509 (thiD), as in step 7 of module M00127.
4. 4-Amino-5-hydroxymethyl-2-methylpyrimidine diphosphate + 4-Methyl-5-(2-phosphooxyethyl)thiazole <=> Thiamin monophosphate. 4-Amino-5-hydroxymethyl-2-methylpyrimidine diphosphate + 4-Methyl-5-(2-phosphooxyethyl)thiazole <=> Diphosphate + Thiamin monophosphate (R03223, EC 2.5.1.3). Catalysed by thiamine-phosphate pyrophosphorylase: DVA44_01010.

[dTDP-D-Fuc4NAc biosynthesis, Glc-1P => dTDP-D-Fuc4NAc (module M01025, complete in this genome)]
1. D-Glucose 1-phosphate <=> dTDP-glucose. dTTP + D-Glucose 1-phosphate <=> Diphosphate + dTDP-glucose (R02328, EC 2.7.7.24). Catalysed by glucose-1-phosphate thymidylyltransferase: rfbA (DVA44_07930).
2. dTDP-glucose <=> dTDP-4-oxo-6-deoxy-D-glucose. dTDP-glucose <=> dTDP-4-oxo-6-deoxy-D-glucose + H2O (R06513, EC 4.2.1.46). Catalysed by dTDP-glucose 4,6-dehydratase: rfbB (DVA44_07925).
3. dTDP-4-oxo-6-deoxy-D-glucose <=> dTDP-4-amino-4,6-dideoxy-D-galactose. dTDP-4-amino-4,6-dideoxy-D-galactose + 2-Oxoglutarate <=> dTDP-4-oxo-6-deoxy-D-glucose + L-Glutamate (R04438, EC 2.6.1.59). Catalysed by dTDP-4-amino-4,6-dideoxygalactose transaminase: DVA44_22820.
4. dTDP-4-amino-4,6-dideoxy-D-galactose <=> dTDP-4-acetamido-4,6-dideoxy-alpha-D-galactose. Acetyl-CoA + dTDP-4-amino-4,6-dideoxy-D-galactose <=> CoA + dTDP-4-acetamido-4,6-dideoxy-alpha-D-galactose (R10142, EC 2.3.1.210). Catalysed by dTDP-4-amino-4,6-dideoxy-D-galactose acyltransferase: DVA44_22825.

[Zeaxanthin biosynthesis, lycopene => beta-carotene => zeaxanthin (module M01045, complete in this genome)]
1. Lycopene <=> gamma-Carotene (R05341, EC 5.5.1.19). Catalysed by lycopene beta-cyclase: crtY (DVA44_16450).
2. gamma-Carotene <=> beta-Carotene (R03824, EC 5.5.1.19). Catalysed by lycopene beta-cyclase: crtY.
3. beta-Carotene => beta-Cryptoxanthin. beta-Carotene + 2 Reduced ferredoxin + H+ + Oxygen <=> beta-Cryptoxanthin + 2 Oxidized ferredoxin + H2O (R07558, EC 1.14.15.24). Catalysed by beta-carotene 3-hydroxylase: DVA44_16435.
4. beta-Cryptoxanthin => Zeaxanthin. beta-Cryptoxanthin + 2 Reduced ferredoxin + H+ + Oxygen <=> Zeaxanthin + 2 Oxidized ferredoxin + H2O (R07559, EC 1.14.15.24). Catalysed by beta-carotene 3-hydroxylase: DVA44_16435.

[Serine biosynthesis, glycerate-3P => serine (module M00020, complete in this genome)]
1. 3-Phospho-D-glycerate <=> 3-Phosphonooxypyruvate. 3-Phospho-D-glycerate + NAD+ <=> 3-Phosphonooxypyruvate + NADH + H+ (R01513, EC 1.1.1.95). Catalysed by D-3-phosphoglycerate dehydrogenase / 2-oxoglutarate reductase: DVA44_04125, DVA44_16610.
2. 3-Phosphonooxypyruvate <=> O-Phospho-L-serine. O-Phospho-L-serine + 2-Oxoglutarate <=> 3-Phosphonooxypyruvate + L-Glutamate (R04173, EC 2.6.1.52). Catalysed by phosphoserine aminotransferase: DVA44_16035.
3. O-Phospho-L-serine <=> L-Serine. O-Phospho-L-serine + H2O <=> L-Serine + Orthophosphate (R00582, EC 3.1.3.3). Catalysed by phosphoserine phosphatase: DVA44_20605.

[Phenylalanine biosynthesis, chorismate => phenylpyruvate => phenylalanine (module M00024, complete in this genome)]
1. Chorismate <=> Prephenate (R01715, EC 5.4.99.5). Catalysed by chorismate mutase / prephenate dehydratase: DVA44_05680; chorismate mutase / prephenate dehydrogenase: DVA44_05670.
2. Prephenate <=> Phenylpyruvate. Prephenate <=> Phenylpyruvate + H2O + CO2 (R01373, EC 4.2.1.51). Catalysed by chorismate mutase / prephenate dehydratase: DVA44_05680.
3. Phenylpyruvate <=> L-Phenylalanine. L-Phenylalanine + 2-Oxoglutarate <=> Phenylpyruvate + L-Glutamate (R00694, EC 2.6.1.1, 2.6.1.57, 2.6.1.9). Catalysed by aspartate aminotransferase: DVA44_15930; histidinol-phosphate aminotransferase: DVA44_08030; aromatic-amino-acid transaminase: DVA44_22310.

[Tyrosine biosynthesis, chorismate => HPP => tyrosine (module M00025, complete in this genome)]
1. Chorismate <=> Prephenate. Reaction R01715 (DVA44_05680, DVA44_05670), as in step 1 of module M00024.
2. Prephenate <=> 3-(4-Hydroxyphenyl)pyruvate. Prephenate + NAD+ <=> 3-(4-Hydroxyphenyl)pyruvate + CO2 + NADH + H+ (R01728, EC 1.3.1.12). Catalysed by chorismate mutase / prephenate dehydrogenase: DVA44_05670.
3. 3-(4-Hydroxyphenyl)pyruvate <=> L-Tyrosine. L-Tyrosine + 2-Oxoglutarate <=> 3-(4-Hydroxyphenyl)pyruvate + L-Glutamate (R00734, EC 2.6.1.1, 2.6.1.57, 2.6.1.9). Catalysed by aspartate aminotransferase: DVA44_15930; histidinol-phosphate aminotransferase: DVA44_08030; aromatic-amino-acid transaminase: DVA44_22310.

[C10-C20 isoprenoid biosynthesis, bacteria (module M00364, complete in this genome)]
1. Dimethylallyl diphosphate + Isopentenyl diphosphate <=> Geranyl diphosphate. Dimethylallyl diphosphate + Isopentenyl diphosphate <=> Diphosphate + Geranyl diphosphate (R01658, EC 2.5.1.1). Catalysed by farnesyl diphosphate synthase: DVA44_18705; geranylgeranyl diphosphate synthase, type II: DVA44_16460.
2. Geranyl diphosphate + Isopentenyl diphosphate <=> trans,trans-Farnesyl diphosphate. Geranyl diphosphate + Isopentenyl diphosphate <=> Diphosphate + trans,trans-Farnesyl diphosphate (R02003, EC 2.5.1.10). Catalysed by farnesyl diphosphate synthase: DVA44_18705; geranylgeranyl diphosphate synthase, type II: DVA44_16460.
3. trans,trans-Farnesyl diphosphate + Isopentenyl diphosphate <=> Geranylgeranyl diphosphate. trans,trans-Farnesyl diphosphate + Isopentenyl diphosphate <=> Diphosphate + Geranylgeranyl diphosphate (R02061, EC 2.5.1.29). Catalysed by geranylgeranyl diphosphate synthase, type II: DVA44_16460.

[Proline biosynthesis, glutamate => proline (module M00015, complete in this genome)]
1. L-Glutamate <=> L-Glutamyl 5-phosphate. ATP + L-Glutamate <=> ADP + L-Glutamyl 5-phosphate (R00239, EC 2.7.2.11). Catalysed by glutamate 5-kinase: DVA44_19445.
2. L-Glutamyl 5-phosphate <=> L-Glutamate 5-semialdehyde. L-Glutamate 5-semialdehyde + Orthophosphate + NADP+ <=> L-Glutamyl 5-phosphate + NADPH + H+ (R03313, EC 1.2.1.41). Catalysed by glutamate-5-semialdehyde dehydrogenase: proA (DVA44_19440).
3. L-Glutamate 5-semialdehyde <=> (S)-1-Pyrroline-5-carboxylate. L-Glutamate 5-semialdehyde <=> (S)-1-Pyrroline-5-carboxylate + H2O (R03314). Non-enzymatic.
4. (S)-1-Pyrroline-5-carboxylate <=> L-Proline. L-Proline + NADP+ <=> (S)-1-Pyrroline-5-carboxylate + NADPH + H+ (R01251, EC 1.5.1.2). Catalysed by pyrroline-5-carboxylate reductase: DVA44_18880.

[UDP-Glc biosynthesis, Glc => UDP-Glc (module M00549, complete in this genome)]
1. alpha-D-Glucose <=> alpha-D-Glucose 6-phosphate. Reaction R01786 (DVA44_06590), as in step 1 of module M00001.
2. alpha-D-Glucose 6-phosphate <=> D-Glucose 1-phosphate. D-Glucose 1-phosphate <=> alpha-D-Glucose 6-phosphate (R00959, EC 5.4.2.2). Catalysed by phosphoglucomutase: DVA44_17330.
3. D-Glucose 1-phosphate <=> UDP-glucose. UTP + D-Glucose 1-phosphate <=> Diphosphate + UDP-glucose (R00289, EC 2.7.7.9). Catalysed by UTP--glucose-1-phosphate uridylyltransferase: galF (DVA44_07920), DVA44_09990.

[Assimilatory nitrate reduction, nitrate => ammonia (module M00531, complete in this genome)]
1. Nitrate <=> Nitrite. Nitrite + Acceptor + H2O <=> Nitrate + Reduced acceptor (R00798, EC 1.7.99.-). Catalysed by nitrate reductase / nitrite oxidoreductase, alpha subunit: DVA44_09920, DVA44_11860; nitrate reductase / nitrite oxidoreductase, beta subunit: narH (DVA44_09925), narH (DVA44_11855); assimilatory nitrate reductase catalytic subunit: DVA44_09895; nitrate reductase gamma subunit: narI (DVA44_09935), narI (DVA44_11845).
2. Nitrite <=> Ammonia. Ammonia + 3 NAD+ + 2 H2O <=> Nitrite + 3 NADH + 3 H+ (R00787, EC 1.7.1.15, 1.7.1.4). Catalysed by nitrite reductase [NAD(P)H]: nirD (DVA44_09890); nitrite reductase (NADH) large subunit: DVA44_01825; nitrite reductase (NADH) small subunit: DVA44_01820. Alternatively: Ammonia + 3 NADP+ + 2 H2O <=> Nitrite + 3 NADPH + 3 H+ (R00789, EC 1.7.1.4). Catalysed by nitrite reductase [NAD(P)H]: nirD.

[Phosphatidylethanolamine (PE) biosynthesis, PA => PS => PE (module M00093, complete in this genome)]
1. Phosphatidate <=> CDP-diacylglycerol. CTP + Phosphatidate <=> Diphosphate + CDP-diacylglycerol (R01799, EC 2.7.7.41). Catalysed by phosphatidate cytidylyltransferase: DVA44_19760.
2. CDP-diacylglycerol <=> Phosphatidylserine. CDP-diacylglycerol + L-Serine <=> CMP + Phosphatidylserine (R01800, EC 2.7.8.8). Catalysed by CDP-diacylglycerol---serine O-phosphatidyltransferase: DVA44_05750.
3. Phosphatidylserine <=> Phosphatidylethanolamine. Phosphatidylserine <=> Phosphatidylethanolamine + CO2 (R02055, EC 4.1.1.65). Catalysed by phosphatidylserine decarboxylase: psd (DVA44_21775).

[Arginine biosynthesis, ornithine => arginine (module M00844, complete in this genome)]
1. Carbamoyl phosphate + L-Ornithine <=> L-Citrulline. Carbamoyl phosphate + L-Ornithine <=> Orthophosphate + L-Citrulline (R01398, EC 2.1.3.3). Catalysed by ornithine carbamoyltransferase: argF (DVA44_21275).
2. L-Citrulline + L-Aspartate <=> N-(L-Arginino)succinate. ATP + L-Citrulline + L-Aspartate <=> AMP + Diphosphate + N-(L-Arginino)succinate (R01954, EC 6.3.4.5). Catalysed by argininosuccinate synthase: DVA44_02810.
3. N-(L-Arginino)succinate <=> L-Arginine + Fumarate. N-(L-Arginino)succinate <=> Fumarate + L-Arginine (R01086, EC 4.3.2.1). Catalysed by argininosuccinate lyase: DVA44_23010.

[Sulfoquinovose degradation, sulfoglycolytic Embden-Meyerhof pathway, beta-sulfoquinovose => (S)-DHPS (module M01049, complete in this genome)]
1. 6-Sulfo-beta-D-quinovose <=> 6-Deoxy-6-sulfo-D-fructose (R10765, EC 5.3.1.31). Catalysed by sulfoquinovose isomerase: DVA44_23395.
2. 6-Deoxy-6-sulfo-D-fructose <=> 6-Deoxy-6-sulfo-D-fructose 1-phosphate. ATP + 6-Deoxy-6-sulfo-D-fructose <=> ADP + 6-Deoxy-6-sulfo-D-fructose 1-phosphate (R10970, EC 2.7.1.184). Catalysed by sulfofructose kinase: DVA44_23380.
3. 6-Deoxy-6-sulfo-D-fructose 1-phosphate <=> (2S)-3-Sulfolactaldehyde. 6-Deoxy-6-sulfo-D-fructose 1-phosphate <=> Glycerone phosphate + (2S)-3-Sulfolactaldehyde (R10760, EC 4.1.2.57). Catalysed by sulfofructosephosphate aldolase: DVA44_23390.
4. (2S)-3-Sulfolactaldehyde <=> (2S)-2,3-Dihydroxypropane-1-sulfonate. (2S)-2,3-Dihydroxypropane-1-sulfonate + NAD+ <=> (2S)-3-Sulfolactaldehyde + NADH + H+ (R10719, EC 1.1.1.373). Catalysed by 4-hydroxybutyrate dehydrogenase / sulfolactaldehyde 3-reductase: DVA44_23385.

[GDP-Man biosynthesis, Fru-6P => GDP-Man (module M01000, complete in this genome)]
1. D-Fructose 6-phosphate <=> D-Mannose 6-phosphate. D-Mannose 6-phosphate <=> D-Fructose 6-phosphate (R00772, EC 5.3.1.8). Catalysed by mannose-6-phosphate isomerase: DVA44_13130.
2. D-Mannose 6-phosphate <=> D-Mannose 1-phosphate (R01818, EC 5.4.2.8). Catalysed by phosphomannomutase: DVA44_07890.
3. D-Mannose 1-phosphate <=> GDP-mannose. GTP + D-Mannose 1-phosphate <=> Diphosphate + GDP-mannose (R00885, EC 2.7.7.13). Catalysed by mannose-1-phosphate guanylyltransferase: DVA44_07885.

[Cysteine biosynthesis, serine => cysteine (module M00021, complete in this genome)]
1. L-Serine <=> O-Acetyl-L-serine. L-Serine + Acetyl-CoA <=> O-Acetyl-L-serine + CoA (R00586, EC 2.3.1.30). Catalysed by serine O-acetyltransferase: DVA44_00595.
2. O-Acetyl-L-serine + Hydrogen sulfide <=> L-Cysteine. O-Acetyl-L-serine + Hydrogen sulfide <=> L-Cysteine + Acetate (R00897, EC 2.5.1.47). Catalysed by cysteine synthase: cysK (DVA44_06465).

[Glutathione biosynthesis, glutamate => glutathione (module M00118, complete in this genome)]
1. L-Glutamate <=> gamma-L-Glutamyl-L-cysteine. ATP + L-Glutamate + L-Cysteine <=> ADP + Orthophosphate + gamma-L-Glutamyl-L-cysteine (R00894, EC 6.3.2.2). Catalysed by glutamate---cysteine ligase: gshA (DVA44_05090); glutamate---cysteine ligase / carboxylate-amine ligase: DVA44_18085.
2. gamma-L-Glutamyl-L-cysteine <=> Glutathione. ATP + gamma-L-Glutamyl-L-cysteine + Glycine <=> ADP + Orthophosphate + Glutathione (R00497, EC 6.3.2.3). Catalysed by glutathione synthase: DVA44_03920.

[Phosphate acetyltransferase-acetate kinase pathway, acetyl-CoA => acetate (module M00579, complete in this genome)]
1. Acetyl-CoA <=> Acetyl phosphate. Acetyl-CoA + Orthophosphate <=> CoA + Acetyl phosphate (R00230, EC 2.3.1.8). Catalysed by phosphate acetyltransferase: DVA44_06910.
2. Acetyl phosphate <=> Acetate. ATP + Acetate <=> ADP + Acetyl phosphate (R00315, EC 2.7.2.1). Catalysed by acetate kinase: DVA44_06915.

[Glycogen degradation, glycogen => glucose-6P (module M00855, complete in this genome)]
1. Starch <=> D-Glucose 1-phosphate. Starch + Orthophosphate <=> Amylose + D-Glucose 1-phosphate (R02111, EC 2.4.1.1). Catalysed by glycogen phosphorylase: DVA44_01595, DVA44_01625; 4-alpha-glucanotransferase: DVA44_01630; glycogen debranching enzyme: DVA44_01580.
2. D-Glucose 1-phosphate <=> D-Glucose 6-phosphate (R08639, EC 5.4.2.2). Catalysed by phosphoglucomutase: DVA44_17330.

[Proline degradation, proline => glutamate (module M00970, complete in this genome)]
1. L-Proline <=> (S)-1-Pyrroline-5-carboxylate. L-Proline + Quinone <=> (S)-1-Pyrroline-5-carboxylate + Hydroquinone (R01253, EC 1.5.5.2). Catalysed by RHH-type transcriptional regulator, proline utilization regulon repressor / proline dehydrogenase / delta 1-pyrroline-5-carboxylate dehydrogenase: DVA44_15405.
2. (S)-1-Pyrroline-5-carboxylate <=> L-Glutamate 5-semialdehyde. L-Glutamate 5-semialdehyde <=> (S)-1-Pyrroline-5-carboxylate + H2O (R03314). Non-enzymatic.
3. L-Glutamate 5-semialdehyde <=> L-Glutamate. L-Glutamate 5-semialdehyde + NADP+ + H2O <=> L-Glutamate + NADPH + H+ (R13148, EC 1.2.1.88). Catalysed by RHH-type transcriptional regulator, proline utilization regulon repressor / proline dehydrogenase / delta 1-pyrroline-5-carboxylate dehydrogenase: DVA44_15405.

[GDP-L-Fuc biosynthesis, GDP-Man => GDP-L-Fuc (module M01016, complete in this genome)]
1. GDP-mannose <=> GDP-4-dehydro-6-deoxy-D-mannose. GDP-mannose <=> GDP-4-dehydro-6-deoxy-D-mannose + H2O (R00888, EC 4.2.1.47). Catalysed by GDPmannose 4,6-dehydratase: gmd (DVA44_07865).
2. GDP-4-dehydro-6-deoxy-D-mannose <=> GDP-L-fucose. GDP-L-fucose + NADP+ <=> GDP-4-dehydro-6-deoxy-D-mannose + NADPH + H+ (R05692, EC 1.1.1.271). Catalysed by GDP-L-fucose synthase: DVA44_07870.

[UDP-GlcA/GalA biosynthesis, UDP-Glc => UDP-GlcA => UDP-GalA (module M00999, complete in this genome)]
1. UDP-glucose <=> UDP-glucuronate. UDP-glucose + H2O + 2 NAD+ <=> UDP-glucuronate + 2 NADH + 2 H+ (R00286, EC 1.1.1.22). Catalysed by UDPglucose 6-dehydrogenase: DVA44_07990.
2. UDP-glucuronate <=> UDP-D-galacturonate (R01385, EC 5.1.3.6). Catalysed by UDP-glucuronate 4-epimerase: DVA44_07995.

[UDP-ManNAcA biosynthesis, UDP-GlcNAc => UDP-ManNAcA (module M01014, complete in this genome)]
1. UDP-N-acetyl-alpha-D-glucosamine <=> UDP-N-acetyl-D-mannosamine (R00420, EC 5.1.3.14). Catalysed by UDP-N-acetylglucosamine 2-epimerase (non-hydrolysing): DVA44_22835.
2. UDP-N-acetyl-D-mannosamine <=> UDP-N-acetyl-D-mannosaminouronate. UDP-N-acetyl-D-mannosamine + 2 NAD+ + H2O <=> UDP-N-acetyl-D-mannosaminouronate + 2 NADH + 2 H+ (R03317, EC 1.1.1.336). Catalysed by UDP-N-acetyl-D-mannosaminuronic acid dehydrogenase: DVA44_22830.

[Reductive pentose phosphate cycle (Calvin cycle) (module M00165, partly present)]
1. CO2 + D-Ribulose 1,5-bisphosphate <=> 3-Phospho-D-glycerate. Reaction R00024. No gene is listed for this step.
2. 3-Phospho-D-glycerate <=> 3-Phospho-D-glyceroyl phosphate. Reaction R01512 (DVA44_04085), as in step 7 of module M00001.
3. 3-Phospho-D-glyceroyl phosphate <=> D-Glyceraldehyde 3-phosphate. Reaction R01061 (gap, DVA44_14355), as in step 6 of module M00001.
4. D-Glyceraldehyde 3-phosphate <=> Glycerone phosphate. Reaction R01015 (DVA44_23155), as in step 5 of module M00001.
5. D-Glyceraldehyde 3-phosphate + Glycerone phosphate <=> D-Fructose 1,6-bisphosphate. Reaction R01068 (DVA44_04090, DVA44_22170, DVA44_07680), as in step 4 of module M00001.
6. D-Fructose 1,6-bisphosphate <=> D-Fructose 6-phosphate. Reaction R00762 (glpX, DVA44_21450), as in step 8 of module M00003.
7. D-Fructose 6-phosphate + D-Glyceraldehyde 3-phosphate <=> D-Erythrose 4-phosphate + D-Xylulose 5-phosphate. Reaction R01067 (tkt, DVA44_05255, DVA44_05260, DVA44_18035, DVA44_18040), as in step 8 of module M00004.
8. D-Erythrose 4-phosphate + Glycerone phosphate <=> Sedoheptulose 1,7-bisphosphate. Sedoheptulose 1,7-bisphosphate <=> Glycerone phosphate + D-Erythrose 4-phosphate (R01829, EC 4.1.2.13). Catalysed by fructose-bisphosphate aldolase, class II: DVA44_04090, DVA44_22170; fructose-bisphosphate aldolase, class I: DVA44_07680.
9. From the product of step 7: D-Erythrose 4-phosphate + D-Fructose 6-phosphate <=> Sedoheptulose 7-phosphate + D-Glyceraldehyde 3-phosphate. Reaction R08575 (tal), as in step 7 of module M00004.
10. From the product of step 8: Sedoheptulose 1,7-bisphosphate <=> Sedoheptulose 7-phosphate. Reaction R01845. No gene is listed for this step.
11. Sedoheptulose 7-phosphate + D-Glyceraldehyde 3-phosphate <=> D-Ribose 5-phosphate + D-Xylulose 5-phosphate. Reaction R01641 (tkt, DVA44_05255, DVA44_05260, DVA44_18035, DVA44_18040), as in step 6 of module M00004.
12. D-Ribose 5-phosphate <=> D-Ribulose 5-phosphate. Reaction R01056 (DVA44_04115), as in step 5 of module M00004.
13. From the product of step 11: D-Xylulose 5-phosphate <=> D-Ribulose 5-phosphate. Reaction R01529 (DVA44_01790), as in step 4 of module M00004.
14. D-Ribulose 5-phosphate <=> D-Ribulose 1,5-bisphosphate. ATP + D-Ribulose 5-phosphate <=> ADP + D-Ribulose 1,5-bisphosphate (R01523, EC 2.7.1.19). Catalysed by phosphoribulokinase: DVA44_01880.

[Reductive citrate cycle (Arnon-Buchanan cycle) (module M00173, partly present)]
1. Acetyl-CoA <=> Pyruvate. Reaction R01196 (nifJ), as in the alternative to steps 1-3 of module M00307. Alternatively: Reaction R10866 (nifJ), as in the alternative to steps 1-3 of module M00307.
2. Pyruvate <=> Phosphoenolpyruvate. ATP + Pyruvate + H2O <=> AMP + Phosphoenolpyruvate + Orthophosphate (R00199, EC 2.7.9.2). Catalysed by pyruvate, water dikinase: DVA44_14010.
3. Phosphoenolpyruvate <=> Oxaloacetate. Orthophosphate + Oxaloacetate <=> H2O + Phosphoenolpyruvate + CO2 (R00345, EC 4.1.1.31). Catalysed by phosphoenolpyruvate carboxylase: DVA44_23030.
4. Oxaloacetate <=> (S)-Malate. Reaction R00342 (DVA44_02500), as in step 10 of module M00009.
5. (S)-Malate <=> Fumarate. Reaction R01082 (DVA44_13870, DVA44_13125, fumC), as in step 9 of module M00009.
6. Fumarate <=> Succinate. Reaction R02164 (DVA44_17225, DVA44_17220, DVA44_17235, DVA44_17230, DVA44_21790, DVA44_21795, DVA44_21800, DVA44_21805), as in step 8 of module M00009.
7. Succinate <=> Succinyl-CoA. Reaction R00405 (DVA44_17195, DVA44_17200), as in step 7 of module M00009.
8. Succinyl-CoA <=> 2-Oxoglutarate. Reaction R01197. No gene is listed for this step.
9. 2-Oxoglutarate <=> Isocitrate. Reaction R00267 (DVA44_14765), as in step 3 of module M00009.
10. Isocitrate <=> cis-Aconitate. Reaction R01900 (acnB, acnA), as in step 2 of module M00009.
11. cis-Aconitate <=> Citrate. Reaction R01325 (acnB, acnA), as in step 2 of module M00009.
